Sphingolipid metabolism - Corynebacterium pseudotuberculosis 42/02-A
KEGG pathway cos00600
Organism: Corynebacterium pseudotuberculosis 42/02-A (Prokaryotes > Bacteria > Actinomycetota > Corynebacterium)
The steps and any description are KEGG's general ones. This genome's genes are matched to them by orthology.
Class: Metabolism > Lipid metabolism

[Reactions]
* GM4 => Galactosylceramide. Galactosylceramide + N-Acetylneuraminate <=> GM4 + H2O (R04018, EC 3.2.1.18). Catalysed by sialidase-1: nanH (Cp4202_0383).
* GM3 => Lactosylceramide. Lactosylceramide + N-Acetylneuraminate <=> GM3 + H2O (R03491, EC 3.2.1.18). Catalysed by sialidase-1: nanH.
